NAD Metabolism in an organism or community that the file does not name
Subsystem of GCF_000024405.1 (allons42/eBiota), a genome-scale metabolic model of an organism or community that the file does not name. It holds 4 reactions and 5 genes.
The model file names no subsystems; reactions are grouped by the subsystem or pathway that their identifiers have in BiGG, VMH, KEGG or MetaCyc, so a group may be only a fragment of its pathway.

- H2O + NMN → Phosphate + N Ribosylnicotinamide C11H15N2O5 in the cytosol. Nicotinamide ribonucleotide phosphohydrolase (EC 3.1.3.5), encoded by WP_012859803.1 or WP_012862131.1 or WP_012863437.1.
- Phosphate + N Ribosylnicotinamide C11H15N2O5 ⇌ H+ + Nicotinamide + Alpha-D-Ribose 1-phosphate in the cytosol. Purine nucleoside phosphorylase (EC 2.4.2.1), encoded by WP_012861237.1 or WP_012861245.1.
- ATP + Nicotinate D-ribonucleoside → ADP + H+ + Nicotinate D-ribonucleotide in the cytosol. Nicotinate D-ribonucleotide synthase (ATP) (EC 2.7.1.173), encoded by WP_012863437.1.
- H2O + Nicotinate D-ribonucleotide → Phosphate + Nicotinate D-ribonucleoside in the cytosol. 5'-nucleotidase (EC 3.1.3.5), encoded by WP_012859803.1 or WP_012862131.1.